One subsystem of Path2Models BMID000000140430, a genome-scale metabolic model of Methylomicrobium alcaliphilum (strain DSM 19304 / NCIMB 14124 / VKM B-2133 / 20Z): 29 reactions and 33 genes.
The model assigns no subsystems; reactions are grouped by the KEGG pathway of their KEGG reaction, so a group may be only a fragment of its pathway. Arrows are two-way because the pipeline did not curate directions.

1. dihydrofolate:NAD+ oxidoreductase, EC 1.5.1.3
   H(+) + NADH(2-) + folate ⇌ dihydrofolate(2-) + NAD(+)  (intracellular)
   Genes: MEALZ_3832
   KEGG R02235

2. 5,6,7,8-tetrahydrofolate:NAD+ oxidoreductase, EC 1.5.1.3
   H(+) + NADH(2-) + dihydrofolate(2-) ⇌ (6S)-5,6,7,8-tetrahydrofolate + NAD(+)  (intracellular)
   Genes: MEALZ_3832
   KEGG R00936

3. 5,6,7,8-tetrahydrofolate:NAD+ oxidoreductase, EC 1.5.1.3
   2 H(+) + 2 NADH(2-) + folate ⇌ (6S)-5,6,7,8-tetrahydrofolate + 2 NAD(+)  (intracellular)
   Genes: MEALZ_3832
   KEGG R00937

4. 5,6,7,8-tetrahydrofolate:NADP+ oxidoreductase, EC 1.5.1.3
   H(+) + dihydrofolate(2-) + NADPH ⇌ NADP(+) + (6S)-5,6,7,8-tetrahydrofolate  (intracellular)
   Genes: MEALZ_3832 or MetaCyc_GJFB_3857_MONOMER
   KEGG R00939

5. dihydrofolate:NADP+ oxidoreductase, EC 1.5.1.3
   H(+) + NADPH + folate ⇌ dihydrofolate(2-) + NADP(+)  (intracellular)
   Genes: MEALZ_3832
   KEGG R02236

6. 7,8-dihydropteroate:L-glutamate ligase (ADP-forming), EC 6.3.2.12, 6.3.2.17
   H(+) + dihydrofolate(2-) + ADP + phosphate ⇌ ATP + L-glutamate + 7,8-dihydropteroate  (intracellular)
   Genes: MEALZ_1486 or MetaCyc_GJFB_1500_MONOMER
   KEGG R02237

7. 2-amino-4-hydroxy-6-hydroxymethyl-7,8-dihydropteridine-diphosphate:4-aminobenzoate 2-amino-4-hydroxydihydropteridine-6-methenyltransferase, EC 2.5.1.15
   2-Amino-4-hydroxy-6-hydroxymethyl-7,8-dihydropteridine diphosphate + 4-aminobenzoate ⇌ diphosphate(3-) + 7,8-dihydropteroate  (intracellular)
   Genes: MEALZ_1627 or MetaCyc_GJFB_1642_MONOMER
   KEGG R03067

8. 2-amino-4-hydroxy-6-hydroxymethyl-7,8-dihydropteridine:4-aminobenzoate 2-amino-4-hydroxydihydropteridine-6-methenyltransferase, EC 2.5.1.15
   H2O + 7,8-dihydropteroate ⇌ 4-aminobenzoate + 2-amino-6-(hydroxymethyl)-7,8-dihydropteridin-4-ol  (intracellular)
   Genes: MEALZ_1627
   KEGG R03066

9. ATP:2-amino-4-hydroxy-6-hydroxymethyl-7,8-dihydropteridine 6'-pyrophosphotransferase, EC 2.7.6.3
   H(+) + 2-Amino-4-hydroxy-6-hydroxymethyl-7,8-dihydropteridine diphosphate + AMP ⇌ ATP + 2-amino-6-(hydroxymethyl)-7,8-dihydropteridin-4-ol  (intracellular)
   Genes: MEALZ_0085 or MEALZ_0668 or MetaCyc_GJFB_85_MONOMER or MetaCyc_GJFB_677_MONOMER
   KEGG R03503

10. 2-amino-4-hydroxy-6-(D-erythro-1,2,3-trihydroxypropyl)-7,8-dihydropteridine glycolaldehyde-lyase, EC 4.1.2.25
   7,8-dihydroneopterin ⇌ glycolaldehyde + 2-amino-6-(hydroxymethyl)-7,8-dihydropteridin-4-ol  (intracellular)
   Genes: MEALZ_0086 or MetaCyc_GJFB_86_MONOMER
   KEGG R03504

11. 4-amino-4-deoxychorismate pyruvate-lyase, EC 4.1.3.38
   H(+) + pyruvate + 4-aminobenzoate ⇌ 4-amino-4-deoxychorismate(1-)  (intracellular)
   Genes: MEALZ_2024 or MetaCyc_GJFB_2040_MONOMER or MetaCyc_GJFB_2041_MONOMER
   KEGG R05553

12. chorismate:L-glutamine aminotransferase, EC 2.6.1.85
   chorismate(2-) + L-glutamine zwitterion ⇌ 4-amino-4-deoxychorismate(1-) + L-glutamate  (intracellular)
   Genes: MEALZ_2242 or MetaCyc_GJFB_2263_MONOMER
   KEGG R01716

13. Tetrahydrofolyl-[Glu](n):L-glutamate gamma-ligase (ADP-forming), EC 6.3.2.17
   Tetrahydrofolyl-[Glu](n) + ATP + L-glutamate ⇌ Tetrahydrofolyl-[Glu](n) + ADP + phosphate  (intracellular)
   Genes: MEALZ_1486
   KEGG R04241

14. Tetrahydrofolate:L-glutamate gamma-ligase (ADP-forming), EC 6.3.2.17
   ATP + (6S)-5,6,7,8-tetrahydrofolate + L-glutamate ⇌ a tetrahydrofolate-glutamate + ADP + phosphate  (intracellular)
   Genes: MEALZ_1486
   KEGG R00942

15. GTP 8,9-lyase (cyclic pyranopterin monophosphate-forming), EC 4.1.99.18
   H2O + GTP ⇌ diphosphate(3-) + cyclic pyranopterin monophosphate hydrate  (intracellular)
   Genes: MEALZ_0541 or MEALZ_3321
   KEGG R09394

16. R09395
   cyclic pyranopterin monophosphate hydrate + 2 a sulfur acceptor ⇌ Molybdopterin  (intracellular)
   Genes: MEALZ_3319 or MEALZ_3320
   KEGG R09395

17. R04638, EC 3.6.1.-, 3.6.1.n4
   H2O + 7,8-dihydroneopterin 3'-triphosphate(4-) ⇌ H(+) + diphosphate(3-) + 7,8-dihydroneopterin 3'-phosphate(2-)  (intracellular)
   KEGG R04638

18. R04621, EC 3.6.1.-
   phosphate + 7,8-dihydroneopterin ⇌ 7,8-dihydroneopterin 3'-phosphate(2-) + H2O  (intracellular)
   KEGG R04621

19. 5,6,7,8-tetrahydrofolate:NADP+ oxidoreductase, EC 1.5.1.3
   2 H(+) + 2 NADPH + folate ⇌ 2 NADP(+) + (6S)-5,6,7,8-tetrahydrofolate  (intracellular)
   Genes: MEALZ_3832
   KEGG R00940

20. 7-aminomethyl-7-carbaguanine:NADP+ oxidoreductase, EC 1.7.1.13
   3 H(+) + 7-cyano-7-deazaguanine + 2 NADPH ⇌ 7-ammoniomethyl-7-deazaguanine + 2 NADP(+)  (intracellular)
   Genes: MEALZ_1618 or MetaCyc_GJFB_1633_MONOMER
   KEGG R07605

21. GTP 8,9-hydrolase, EC 3.5.4.16
   H(+) + H2O + GTP ⇌ Formamidopyrimidine nucleoside triphosphate  (intracellular)
   Genes: MEALZ_2038
   KEGG R00428

22. formamidopyrimidine nucleoside triphosphate amidohydrolase, EC 3.5.4.16
   H2O + Formamidopyrimidine nucleoside triphosphate ⇌ 2 H(+) + formate + triaminopyrimidine triphosphate  (intracellular)
   Genes: MEALZ_2038
   KEGG R05046

23. 2,5-Diaminopyrimidine nucleoside triphosphate mutase, EC 3.5.4.16
   H(+) + triaminopyrimidine triphosphate ⇌ 2,5-Diamino-6-(5'-triphosphoryl-3',4'-trihydroxy-2'-oxopentyl)- amino-4-oxopyrimidine  (intracellular)
   Genes: MEALZ_2038
   KEGG R05048

24. 2-Amino-4-hydroxy-6-(erythro-1,2,3-trihydroxypropyl) dihydropteridine triphosphate hydrolase, EC 3.5.4.16
   H(+) + H2O + 7,8-dihydroneopterin 3'-triphosphate(4-) ⇌ 2,5-Diamino-6-(5'-triphosphoryl-3',4'-trihydroxy-2'-oxopentyl)- amino-4-oxopyrimidine  (intracellular)
   Genes: MEALZ_2038
   KEGG R04639

25. 7-carboxy-7-carbaguanine:ammonia ligase (ADP-forming), EC 6.3.4.20
   H(+) + H2O + 7-cyano-7-deazaguanine + ADP + phosphate ⇌ NH4(+) + ATP + 7-carboxy-7-deazaguanine  (intracellular)
   Genes: MEALZ_1045 or MetaCyc_GJFB_1060_MONOMER
   KEGG R09978

26. 6-carboxy-5,6,7,8-tetrahydropterin ammonia-lyase, EC 4.3.99.3
   H(+) + 6-carboxy-5,6,7,8-tetrahydropterin ⇌ NH4(+) + 7-carboxy-7-deazaguanine  (intracellular)
   Genes: MEALZ_1044 or MetaCyc_GJFB_1059_MONOMER
   KEGG R10002

27. 2-Amino-4-hydroxy-6-(erythro-1,2,3-trihydroxypropyl) dihydropteridine triphosphate phosphohydrolase (alkaline optimum), EC 3.1.3.1
   3 H2O + 7,8-dihydroneopterin 3'-triphosphate(4-) ⇌ 2 H(+) + 3 phosphate + 7,8-dihydroneopterin  (intracellular)
   Genes: MEALZ_3570
   KEGG R04620

28. 2-amino-4-hydroxy-6-(erythro-1,2,3-trihydroxypropyl) dihydropteridine triphosphate lyase, EC 4.2.3.12
   H(+) + triphosphate(4-) + 6-pyruvoyl-5,6,7,8-tetrahydropterin ⇌ H(+) + 7,8-dihydroneopterin 3'-triphosphate(4-)  (intracellular)
   Genes: MEALZ_0719 or MEALZ_2440 or MetaCyc_GJFB_728_MONOMER
   KEGG R04286

29. 7,8-dihydroneopterin 3'-triphosphate acetaldehyde-lyase (6-carboxy-5,6,7,8-tetrahydropterin and triphosphate-forming), EC 4.1.2.50
   H(+) + H2O + 7,8-dihydroneopterin 3'-triphosphate(4-) ⇌ 2 H(+) + 6-carboxy-5,6,7,8-tetrahydropterin + triphosphate(4-) + acetaldehyde  (intracellular)
   Genes: MEALZ_0719 or MEALZ_2440 or MetaCyc_GJFB_2457_MONOMER
   KEGG R09959

Subsystem: Folate biosynthesis